Fatty acid metabolism - Leuconostoc lactis
KEGG pathway llf01212
Organism: Leuconostoc lactis (Prokaryotes > Bacteria > Bacilli > Leuconostoc)
Derived from the reference map by orthology, which does not show that the pathway is active here.
Class: Pathway map

## Fatty acid biosynthesis, elongation (module M00083, complete in this genome)
1. Acetyl-[acyl-carrier protein] + Malonyl-[acyl-carrier protein] => Acetoacetyl-[acp]. Acetyl-[acyl-carrier protein] + Malonyl-[acyl-carrier protein] <=> Acetoacetyl-[acp] + CO2 + Acyl-carrier protein (R04355, EC 2.3.1.179). Catalysed by 3-oxoacyl-[acyl-carrier-protein] synthase II: BCR17_02600.
2. Acetoacetyl-[acp] => (3R)-3-Hydroxybutanoyl-[acyl-carrier protein]. (3R)-3-Hydroxybutanoyl-[acyl-carrier protein] + NADP+ <=> Acetoacetyl-[acp] + NADPH + H+ (R04533, EC 1.1.1.100). Catalysed by 3-oxoacyl-[acyl-carrier protein] reductase: BCR17_00295, BCR17_02605.
3. (3R)-3-Hydroxybutanoyl-[acyl-carrier protein] => But-2-enoyl-[acyl-carrier protein]. (3R)-3-Hydroxybutanoyl-[acyl-carrier protein] <=> But-2-enoyl-[acyl-carrier protein] + H2O (R04428, EC 4.2.1.59). Catalysed by 3-hydroxyacyl-[acyl-carrier-protein] dehydratase: BCR17_02590, BCR17_02635.
4. But-2-enoyl-[acyl-carrier protein] => Butyryl-[acp]. Butyryl-[acp] + NAD+ <=> But-2-enoyl-[acyl-carrier protein] + NADH + H+ (R04429, EC 1.3.1.9). Catalysed by enoyl-[acyl-carrier protein] reductase II: BCR17_02615.
5. Butyryl-[acp] + Malonyl-[acyl-carrier protein] => 3-Oxohexanoyl-[acp]. Butyryl-[acp] + Malonyl-[acyl-carrier protein] <=> 3-Oxohexanoyl-[acp] + CO2 + Acyl-carrier protein (R04952, EC 2.3.1.179). Catalysed by 3-oxoacyl-[acyl-carrier-protein] synthase II: BCR17_02600.
6. 3-Oxohexanoyl-[acp] => (3R)-3-Hydroxyhexanoyl-[acyl-carrier protein]. (3R)-3-Hydroxyhexanoyl-[acyl-carrier protein] + NADP+ <=> 3-Oxohexanoyl-[acp] + NADPH + H+ (R04953, EC 1.1.1.100). Catalysed by 3-oxoacyl-[acyl-carrier protein] reductase: BCR17_00295, BCR17_02605.
7. (3R)-3-Hydroxyhexanoyl-[acyl-carrier protein] => trans-Hex-2-enoyl-[acp]. (3R)-3-Hydroxyhexanoyl-[acyl-carrier protein] <=> trans-Hex-2-enoyl-[acp] + H2O (R04954, EC 4.2.1.59). Catalysed by 3-hydroxyacyl-[acyl-carrier-protein] dehydratase: BCR17_02590, BCR17_02635.
8. trans-Hex-2-enoyl-[acp] => Hexanoyl-[acp]. Hexanoyl-[acp] + NAD+ <=> trans-Hex-2-enoyl-[acp] + NADH + H+ (R04955, EC 1.3.1.9). Catalysed by enoyl-[acyl-carrier protein] reductase II: BCR17_02615.
9. Hexanoyl-[acp] + Malonyl-[acyl-carrier protein] => 3-Oxooctanoyl-[acp]. Hexanoyl-[acp] + Malonyl-[acyl-carrier protein] <=> 3-Oxooctanoyl-[acp] + CO2 + Acyl-carrier protein (R04957, EC 2.3.1.179). Catalysed by 3-oxoacyl-[acyl-carrier-protein] synthase II: BCR17_02600.
10. 3-Oxooctanoyl-[acp] => (3R)-3-Hydroxyoctanoyl-[acyl-carrier protein]. (3R)-3-Hydroxyoctanoyl-[acyl-carrier protein] + NADP+ <=> 3-Oxooctanoyl-[acp] + NADPH + H+ (R04536, EC 1.1.1.100). Catalysed by 3-oxoacyl-[acyl-carrier protein] reductase: BCR17_00295, BCR17_02605.
11. (3R)-3-Hydroxyoctanoyl-[acyl-carrier protein] => trans-Oct-2-enoyl-[acp]. (3R)-3-Hydroxyoctanoyl-[acyl-carrier protein] <=> trans-Oct-2-enoyl-[acp] + H2O (R04537, EC 4.2.1.59). Catalysed by 3-hydroxyacyl-[acyl-carrier-protein] dehydratase: BCR17_02590, BCR17_02635.
12. trans-Oct-2-enoyl-[acp] => Octanoyl-[acp]. Octanoyl-[acp] + NAD+ <=> trans-Oct-2-enoyl-[acp] + NADH + H+ (R04958, EC 1.3.1.9). Catalysed by enoyl-[acyl-carrier protein] reductase II: BCR17_02615.
13. Octanoyl-[acp] + Malonyl-[acyl-carrier protein] => 3-Oxodecanoyl-[acp]. Octanoyl-[acp] + Malonyl-[acyl-carrier protein] <=> 3-Oxodecanoyl-[acp] + CO2 + Acyl-carrier protein (R04960, EC 2.3.1.179). Catalysed by 3-oxoacyl-[acyl-carrier-protein] synthase II: BCR17_02600.
14. 3-Oxodecanoyl-[acp] => (3R)-3-Hydroxydecanoyl-[acyl-carrier protein]. (3R)-3-Hydroxydecanoyl-[acyl-carrier protein] + NADP+ <=> 3-Oxodecanoyl-[acp] + NADPH (R04534, EC 1.1.1.100). Catalysed by 3-oxoacyl-[acyl-carrier protein] reductase: BCR17_00295, BCR17_02605.
15. (3R)-3-Hydroxydecanoyl-[acyl-carrier protein] => trans-Dec-2-enoyl-[acp]. (3R)-3-Hydroxydecanoyl-[acyl-carrier protein] <=> trans-Dec-2-enoyl-[acp] + H2O (R04535, EC 4.2.1.59). Catalysed by 3-hydroxyacyl-[acyl-carrier-protein] dehydratase: BCR17_02590, BCR17_02635.
16. trans-Dec-2-enoyl-[acp] => Decanoyl-[acp]. Decanoyl-[acp] + NAD+ <=> trans-Dec-2-enoyl-[acp] + NADH + H+ (R04961, EC 1.3.1.9). Catalysed by enoyl-[acyl-carrier protein] reductase II: BCR17_02615.
17. Decanoyl-[acp] + Malonyl-[acyl-carrier protein] => 3-Oxododecanoyl-[acp]. Decanoyl-[acp] + Malonyl-[acyl-carrier protein] <=> 3-Oxododecanoyl-[acp] + CO2 + Acyl-carrier protein (R04963, EC 2.3.1.179). Catalysed by 3-oxoacyl-[acyl-carrier-protein] synthase II: BCR17_02600.
18. 3-Oxododecanoyl-[acp] => (3R)-3-Hydroxydodecanoyl-[acyl-carrier protein]. (3R)-3-Hydroxydodecanoyl-[acyl-carrier protein] + NADP+ <=> 3-Oxododecanoyl-[acp] + NADPH + H+ (R04964, EC 1.1.1.100). Catalysed by 3-oxoacyl-[acyl-carrier protein] reductase: BCR17_00295, BCR17_02605.
19. (3R)-3-Hydroxydodecanoyl-[acyl-carrier protein] => trans-Dodec-2-enoyl-[acp]. (3R)-3-Hydroxydodecanoyl-[acyl-carrier protein] <=> trans-Dodec-2-enoyl-[acp] + H2O (R04965, EC 4.2.1.59). Catalysed by 3-hydroxyacyl-[acyl-carrier-protein] dehydratase: BCR17_02590, BCR17_02635.
20. trans-Dodec-2-enoyl-[acp] => Dodecanoyl-[acyl-carrier protein]. Dodecanoyl-[acyl-carrier protein] + NAD+ <=> trans-Dodec-2-enoyl-[acp] + NADH + H+ (R04724, EC 1.3.1.9). Catalysed by enoyl-[acyl-carrier protein] reductase II: BCR17_02615.
21. Dodecanoyl-[acyl-carrier protein] + Malonyl-[acyl-carrier protein] => 3-Oxotetradecanoyl-[acp]. Dodecanoyl-[acyl-carrier protein] + Malonyl-[acyl-carrier protein] <=> 3-Oxotetradecanoyl-[acp] + CO2 + Acyl-carrier protein (R04726, EC 2.3.1.179). Catalysed by 3-oxoacyl-[acyl-carrier-protein] synthase II: BCR17_02600.
22. 3-Oxotetradecanoyl-[acp] => (3R)-3-Hydroxytetradecanoyl-[acyl-carrier protein]. (3R)-3-Hydroxytetradecanoyl-[acyl-carrier protein] + NADP+ <=> 3-Oxotetradecanoyl-[acp] + NADPH + H+ (R04566, EC 1.1.1.100). Catalysed by 3-oxoacyl-[acyl-carrier protein] reductase: BCR17_00295, BCR17_02605.
23. (3R)-3-Hydroxytetradecanoyl-[acyl-carrier protein] => trans-Tetradec-2-enoyl-[acp]. (3R)-3-Hydroxytetradecanoyl-[acyl-carrier protein] <=> trans-Tetradec-2-enoyl-[acp] + H2O (R04568, EC 4.2.1.59). Catalysed by 3-hydroxyacyl-[acyl-carrier-protein] dehydratase: BCR17_02590, BCR17_02635.
24. trans-Tetradec-2-enoyl-[acp] => Tetradecanoyl-[acp]. Tetradecanoyl-[acp] + NAD+ <=> trans-Tetradec-2-enoyl-[acp] + NADH + H+ (R04966, EC 1.3.1.9). Catalysed by enoyl-[acyl-carrier protein] reductase II: BCR17_02615.
25. Tetradecanoyl-[acp] + Malonyl-[acyl-carrier protein] => 3-Oxohexadecanoyl-[acp]. Tetradecanoyl-[acp] + Malonyl-[acyl-carrier protein] <=> 3-Oxohexadecanoyl-[acp] + CO2 + Acyl-carrier protein (R04968, EC 2.3.1.179). Catalysed by 3-oxoacyl-[acyl-carrier-protein] synthase II: BCR17_02600.
26. 3-Oxohexadecanoyl-[acp] => (3R)-3-Hydroxypalmitoyl-[acyl-carrier protein]. (3R)-3-Hydroxypalmitoyl-[acyl-carrier protein] + NADP+ <=> 3-Oxohexadecanoyl-[acp] + NADPH + H+ (R04543, EC 1.1.1.100). Catalysed by 3-oxoacyl-[acyl-carrier protein] reductase: BCR17_00295, BCR17_02605.
27. (3R)-3-Hydroxypalmitoyl-[acyl-carrier protein] => trans-Hexadec-2-enoyl-[acp]. (3R)-3-Hydroxypalmitoyl-[acyl-carrier protein] <=> trans-Hexadec-2-enoyl-[acp] + H2O (R04544, EC 4.2.1.59). Catalysed by 3-hydroxyacyl-[acyl-carrier-protein] dehydratase: BCR17_02590, BCR17_02635.
28. trans-Hexadec-2-enoyl-[acp] => Hexadecanoyl-[acp]. Hexadecanoyl-[acp] + NAD+ <=> trans-Hexadec-2-enoyl-[acp] + NADH + H+ (R04969, EC 1.3.1.9). Catalysed by enoyl-[acyl-carrier protein] reductase II: BCR17_02615.

## Fatty acid biosynthesis, initiation (module M00082, complete in this genome)
1. Acetyl-CoA => Malonyl-CoA. ATP + Acetyl-CoA + HCO3- <=> ADP + Orthophosphate + Malonyl-CoA (R00742, EC 6.4.1.2). Catalysed by acetyl-CoA carboxylase, biotin carboxylase subunit: BCR17_02585; acetyl-CoA carboxylase carboxyl transferase subunit alpha: BCR17_02575; acetyl-CoA carboxylase carboxyl transferase subunit beta: BCR17_02580; acetyl-CoA carboxylase biotin carboxyl carrier protein: BCR17_02595.
2. Malonyl-CoA => Malonyl-[acyl-carrier protein]. Malonyl-CoA + Acyl-carrier protein <=> CoA + Malonyl-[acyl-carrier protein] (R01626, EC 2.3.1.39). Catalysed by [acyl-carrier-protein] S-malonyltransferase: BCR17_02610.
3. From the substrate of step 1: Acetyl-CoA => Acetyl-[acyl-carrier protein]. Reaction R01624. No gene is listed for this step.
4. Acetyl-[acyl-carrier protein] + Malonyl-[acyl-carrier protein] => Acetoacetyl-[acp]. Reaction R04355 (BCR17_02600), as in step 1 of module M00083.
- Alternative to steps 3-4: Acetyl-CoA + Malonyl-[acyl-carrier protein] => Acetoacetyl-[acp]. Acetyl-CoA + Malonyl-[acyl-carrier protein] <=> Acetoacetyl-[acp] + CoA + CO2 (R10707, EC 2.3.1.180). Catalysed by 3-oxoacyl-[acyl-carrier-protein] synthase III: BCR17_02625, BCR17_02965.

## Further reactions
- Hexadecanoyl-[acp] => 3-Oxostearoyl-[acp]. Hexadecanoyl-[acp] + Malonyl-[acyl-carrier protein] <=> 3-Oxostearoyl-[acp] + Acyl-carrier protein + CO2 (R07762, EC 2.3.1.179). Catalysed by 3-oxoacyl-[acyl-carrier-protein] synthase II: BCR17_02600.
- 3-Oxostearoyl-[acp] => (3R)-3-Hydroxyoctadecanoyl-[acyl-carrier protein]. 3-Oxostearoyl-[acp] + NADPH + H+ <=> (3R)-3-Hydroxyoctadecanoyl-[acyl-carrier protein] + NADP+ (R07763, EC 1.1.1.100). Catalysed by 3-oxoacyl-[acyl-carrier protein] reductase: BCR17_00295, BCR17_02605.
- (3R)-3-Hydroxyoctadecanoyl-[acyl-carrier protein] => (2E)-Octadecenoyl-[acp]. (3R)-3-Hydroxyoctadecanoyl-[acyl-carrier protein] <=> (2E)-Octadecenoyl-[acp] + H2O (R07764, EC 2.3.1.-, 4.2.1.-). Catalysed by 3-hydroxyacyl-[acyl-carrier-protein] dehydratase: BCR17_02590, BCR17_02635.
- (2E)-Octadecenoyl-[acp] => Octadecanoyl-[acyl-carrier protein]. (2E)-Octadecenoyl-[acp] + NADH + H+ <=> Octadecanoyl-[acyl-carrier protein] + NAD+ (R07765, EC 1.3.1.9). Catalysed by enoyl-[acyl-carrier protein] reductase II: BCR17_02615.

## Modules complete in this genome
- Fatty acid biosynthesis, initiation (M00082)
- Fatty acid biosynthesis, elongation (M00083)
